Amino Acid Metabolism in Achromobacter xylosoxidans
Subsystem of Achromobacter xylosoxidans GCA_014353695.1 (cristalzucsd/Achromobacter_xylosoxidans), a genome-scale metabolic model of Achromobacter xylosoxidans. It holds 4 reactions.
The model file names no subsystems; reactions are grouped by the subsystem or pathway that their identifiers have in BiGG, VMH, KEGG or MetaCyc, so a group may be only a fragment of its pathway.

1. Aminopeptidase
   H2O + Gly glu L ⇌ L-Glutamate + Glycine  (cytoplasm)

2. Aminopeptidase
   H2O + Gly asn L ⇌ Glycine + L-Asparagine  (cytoplasm)

3. Aminopeptidase
   H2O + Gly pro L → Glycine + L-Proline  (cytoplasm)

4. Aminopeptidase
   H2O + Ala L asp L ⇌ L-Aspartate + L-Alanine  (cytoplasm)